Metabolic pathways - Pyrococcus abyssi (part 2 of 3)
KEGG pathway pab01100
Organism: Pyrococcus abyssi (Prokaryotes > Archaea > Methanobacteriota > Pyrococcus)
Genes are placed on KEGG's reference pathway by orthology. The organism may not use every step.

Valine/isoleucine biosynthesis, pyruvate => valine / 2-oxobutanoate => isoleucine (module M00019, partly present)
(9) (R)-2,3-Dihydroxy-3-methylpentanoate <=> (S)-3-Methyl-2-oxopentanoic acid. (R)-2,3-Dihydroxy-3-methylpentanoate <=> (S)-3-Methyl-2-oxopentanoic acid + H2O (R05070, EC 4.2.1.9). Catalysed by dihydroxy-acid dehydratase: ilvD.
(10) (S)-3-Methyl-2-oxopentanoic acid <=> L-Isoleucine. Reaction R02199. No gene is listed for this step.

De novo purine biosynthesis, PRPP + glutamine => IMP (module M00048, partly present)
(1) 5-Phospho-alpha-D-ribose 1-diphosphate + L-Glutamine <=> 5-Phosphoribosylamine. 5-Phosphoribosylamine + Diphosphate + L-Glutamate <=> L-Glutamine + 5-Phospho-alpha-D-ribose 1-diphosphate + H2O (R01072, EC 2.4.2.14). Catalysed by amidophosphoribosyltransferase: purF (PAB0151).
(2) 5-Phosphoribosylamine <=> 5'-Phosphoribosylglycinamide. ATP + 5-Phosphoribosylamine + Glycine <=> ADP + Orthophosphate + 5'-Phosphoribosylglycinamide (R04144, EC 6.3.4.13). Catalysed by phosphoribosylamine---glycine ligase: PAB1271.
(3) 5'-Phosphoribosylglycinamide <=> 5'-Phosphoribosyl-N-formylglycinamide. Formate + ATP + 5'-Phosphoribosylglycinamide <=> ADP + Orthophosphate + 5'-Phosphoribosyl-N-formylglycinamide (R06974, EC 6.3.1.21). Catalysed by phosphoribosylglycinamide formyltransferase 2: PAB1268.
(4) 5'-Phosphoribosyl-N-formylglycinamide <=> 2-(Formamido)-N1-(5'-phosphoribosyl)acetamidine. ATP + 5'-Phosphoribosyl-N-formylglycinamide + L-Glutamine + H2O <=> ADP + Orthophosphate + 2-(Formamido)-N1-(5'-phosphoribosyl)acetamidine + L-Glutamate (R04463, EC 6.3.5.3). Catalysed by phosphoribosylformylglycinamidine synthase subunit PurS: PAB3433; phosphoribosylformylglycinamidine synthase subunit PurQ / glutaminase: PAB1200; phosphoribosylformylglycinamidine synthase subunit PurL: PAB1201.
(5) 2-(Formamido)-N1-(5'-phosphoribosyl)acetamidine <=> Aminoimidazole ribotide. ATP + 2-(Formamido)-N1-(5'-phosphoribosyl)acetamidine <=> ADP + Orthophosphate + Aminoimidazole ribotide (R04208, EC 6.3.3.1). Catalysed by phosphoribosylformylglycinamidine cyclo-ligase: purM (PAB1083).
(6) Aminoimidazole ribotide <=> 5-Carboxyamino-1-(5-phospho-D-ribosyl)imidazole. Reaction R07404. No gene is listed for this step.
(7) 5-Carboxyamino-1-(5-phospho-D-ribosyl)imidazole <=> 1-(5-Phospho-D-ribosyl)-5-amino-4-imidazolecarboxylate (R07405, EC 5.4.99.18). Catalysed by 5-(carboxyamino)imidazole ribonucleotide mutase: purE (PAB1077).
(8) 1-(5-Phospho-D-ribosyl)-5-amino-4-imidazolecarboxylate <=> 1-(5'-Phosphoribosyl)-5-amino-4-(N-succinocarboxamide)-imidazole. ATP + 1-(5-Phospho-D-ribosyl)-5-amino-4-imidazolecarboxylate + L-Aspartate <=> ADP + Orthophosphate + 1-(5'-Phosphoribosyl)-5-amino-4-(N-succinocarboxamide)-imidazole (R04591, EC 6.3.2.6). Catalysed by phosphoribosylaminoimidazole-succinocarboxamide synthase: PAB2400.
(9) 1-(5'-Phosphoribosyl)-5-amino-4-(N-succinocarboxamide)-imidazole <=> 1-(5'-Phosphoribosyl)-5-amino-4-imidazolecarboxamide. 1-(5'-Phosphoribosyl)-5-amino-4-(N-succinocarboxamide)-imidazole <=> Fumarate + 1-(5'-Phosphoribosyl)-5-amino-4-imidazolecarboxamide (R04559, EC 4.3.2.2). Catalysed by adenylosuccinate lyase: purB.
(10) 1-(5'-Phosphoribosyl)-5-amino-4-imidazolecarboxamide <=> 1-(5'-Phosphoribosyl)-5-formamido-4-imidazolecarboxamide. Formate + ATP + 1-(5'-Phosphoribosyl)-5-amino-4-imidazolecarboxamide <=> ADP + Orthophosphate + 1-(5'-Phosphoribosyl)-5-formamido-4-imidazolecarboxamide (R06975, EC 6.3.4.23). Catalysed by 5-formaminoimidazole-4-carboxamide-1-(beta)-D-ribofuranosyl 5'-monophosphate synthetase: PAB0547, PAB1272.
(11) 1-(5'-Phosphoribosyl)-5-formamido-4-imidazolecarboxamide <=> IMP. Reaction R01127. No gene is listed for this step.

Deoxyribonucleotide biosynthesis, ADP/GDP/CDP/UDP => dATP/dGTP/dCTP/dUTP (module M00053, partly present)
(1) ADP <=> dADP. dADP + Thioredoxin disulfide + H2O <=> Thioredoxin + ADP (R02017, EC 1.17.4.1). Catalysed by ribonucleoside-diphosphate reductase alpha chain: nrd (PAB1057).
(2) dADP <=> dATP. ATP + dADP <=> ADP + dATP (R01137, EC 2.7.4.6). Catalysed by nucleoside-diphosphate kinase: PAB1489.
(3) New starting compound: GDP <=> dGDP. dGDP + Thioredoxin disulfide + H2O <=> GDP + Thioredoxin (R02019, EC 1.17.4.1). Catalysed by ribonucleoside-diphosphate reductase alpha chain: nrd.
(4) dGDP <=> dGTP. ATP + dGDP <=> ADP + dGTP (R01857, EC 2.7.4.6). Catalysed by nucleoside-diphosphate kinase: PAB1489.
(5) New starting compound: CDP <=> dCDP. dCDP + Thioredoxin disulfide + H2O <=> Thioredoxin + CDP (R02024, EC 1.17.4.1). Catalysed by ribonucleoside-diphosphate reductase alpha chain: nrd.
(6) dCDP <=> dCTP. ATP + dCDP <=> ADP + dCTP (R02326, EC 2.7.4.6). Catalysed by nucleoside-diphosphate kinase: PAB1489.
(7) New starting compound: UDP <=> dUDP. dUDP + Thioredoxin disulfide + H2O <=> Thioredoxin + UDP (R02018, EC 1.17.4.1). Catalysed by ribonucleoside-diphosphate reductase alpha chain: nrd.
(8) dUDP <=> dUTP. ATP + dUDP <=> ADP + dUTP (R02331, EC 2.7.4.6). Catalysed by nucleoside-diphosphate kinase: PAB1489.

Methionine biosynthesis, aspartate => homoserine => methionine (module M00017, partly present)
(1) L-Aspartate <=> 4-Phospho-L-aspartate. Reaction R00480 (PAB1674, PAB1675), as in step 1 of module M00018.
(2) 4-Phospho-L-aspartate <=> L-Aspartate 4-semialdehyde. Reaction R02291 (PAB1678), as in step 2 of module M00018.
(3) L-Aspartate 4-semialdehyde <=> L-Homoserine. Reaction R01773 (hom), as in step 3 of module M00018. Alternatively: Reaction R01775 (hom), as in step 3 of module M00018.
(4) L-Homoserine <=> O-Succinyl-L-homoserine. Reaction R01777. No gene is listed for this step.
(5) O-Succinyl-L-homoserine <=> L-Cystathionine. O-Succinyl-L-homoserine + L-Cysteine <=> L-Cystathionine + Succinate (R03260, EC 2.5.1.48). Catalysed by cystathionine gamma-synthase: metB (PAB0605).
(6) From the product of step 3: L-Homoserine <=> O-Phospho-L-homoserine. Reaction R01771 (PAB1676), as in step 4 of module M00018.
(7) O-Phospho-L-homoserine <=> L-Cystathionine. Reaction R13363. No gene is listed for this step.
(8) L-Cystathionine <=> L-Homocysteine. Reaction R01286. No gene is listed for this step.
(9) L-Homocysteine <=> L-Methionine. 5-Methyltetrahydropteroyltri-L-glutamate + L-Homocysteine <=> Tetrahydropteroyltri-L-glutamate + L-Methionine (R04405, EC 2.1.1.14). Catalysed by 5-methyltetrahydropteroyltriglutamate--homocysteine methyltransferase: metE-like1 (PAB0608), metE-like2 (PAB2361).

Lysine biosynthesis, mediated by LysW, 2-aminoadipate => lysine (module M00031, partly present)
(1) L-2-Aminoadipate <=> LysW-gamma-L-alpha-aminoadipate. L-2-Aminoadipate + alpha-Aminoadipate carrier protein LysW + ATP <=> LysW-gamma-L-alpha-aminoadipate + ADP + Orthophosphate (R09775, EC 6.3.2.43). Catalysed by alpha-aminoadipate-LysW ligase/glutamate-LysW ligase: rimK (PAB0290).
(2) LysW-gamma-L-alpha-aminoadipate <=> LysW-gamma-L-alpha-aminoadipyl 6-phosphate. LysW-gamma-L-alpha-aminoadipate + ATP <=> LysW-gamma-L-alpha-aminoadipyl 6-phosphate + ADP (R09776, EC 2.7.2.17). Catalysed by [amino group carrier protein]-L-2-aminoadipate/L-glutamate 6-kinase: argB (PAB0292).
(3) LysW-gamma-L-alpha-aminoadipyl 6-phosphate <=> LysW-gamma-L-alpha-aminoadipate 6-semialdehyde. LysW-gamma-L-alpha-aminoadipyl 6-phosphate + NADPH + H+ <=> LysW-gamma-L-alpha-aminoadipate 6-semialdehyde + NADP+ + Orthophosphate (R09777, EC 1.2.1.103). Catalysed by [amino group carrier protein]-6-phospho-L-2-aminoadipate/5-phospho-L-glutamate reductase: argC (PAB0291).
(4) LysW-gamma-L-alpha-aminoadipate 6-semialdehyde <=> LysW-gamma-L-lysine. LysW-gamma-L-alpha-aminoadipate 6-semialdehyde + L-Glutamate <=> LysW-gamma-L-lysine + 2-Oxoglutarate (R09778, EC 2.6.1.118). Catalysed by [amino-group carrier protein]-gamma-(L-lysyl/L-ornithyl)-L-glutamate aminotransferase: argD (PAB2440).
(5) LysW-gamma-L-lysine <=> L-Lysine. LysW-gamma-L-lysine + H2O <=> L-Lysine + alpha-Aminoadipate carrier protein LysW (R09779, EC 3.5.1.130). Catalysed by [amino group carrier protein]-lysine/ornithine hydrolase: argE (PAB0294).

De novo pyrimidine biosynthesis, glutamine (+ PRPP) => UMP (module M00051, partly present)
(1) L-Glutamine <=> Carbamoyl phosphate. Reaction R00575. No gene is listed for this step.
(2) Carbamoyl phosphate <=> N-Carbamoyl-L-aspartate. Carbamoyl phosphate + L-Aspartate <=> Orthophosphate + N-Carbamoyl-L-aspartate (R01397, EC 2.1.3.2). Catalysed by aspartate carbamoyltransferase catalytic subunit: PAB1498; aspartate carbamoyltransferase regulatory subunit: PAB1499.
(3) N-Carbamoyl-L-aspartate <=> (S)-Dihydroorotate. (S)-Dihydroorotate + H2O <=> N-Carbamoyl-L-aspartate (R01993, EC 3.5.2.3). Catalysed by dihydroorotase: pyrC (PAB1149).
(4) (S)-Dihydroorotate <=> Orotate. (S)-Dihydroorotate + NAD+ <=> Orotate + H+ + NADH (R01869, EC 1.3.1.14). Catalysed by dihydroorotate dehydrogenase electron transfer subunit: pyrD-like (PAB1150); dihydroorotate dehydrogenase (NAD+) catalytic subunit: PAB1936.
(5) Orotate + 5-Phospho-alpha-D-ribose 1-diphosphate <=> Orotidine 5'-phosphate. Orotidine 5'-phosphate + Diphosphate <=> Orotate + 5-Phospho-alpha-D-ribose 1-diphosphate (R01870, EC 2.4.2.10). Catalysed by orotate phosphoribosyltransferase: PAB2430.
(6) Orotidine 5'-phosphate <=> UMP. Orotidine 5'-phosphate <=> UMP + CO2 (R00965, EC 4.1.1.23). Catalysed by orotidine-5'-phosphate decarboxylase: PAB1505.

NAD biosynthesis, aspartate => quinolinate => NAD (module M00115, partly present)
(1) L-Aspartate <=> Iminoaspartate. L-Aspartate + Oxygen <=> Iminoaspartate + Hydrogen peroxide (R00481, EC 1.4.3.16). Catalysed by L-aspartate oxidase: PAB2343.
(2) Iminoaspartate <=> Quinolinate. Quinolinate + 2 H2O + Orthophosphate <=> Iminoaspartate + Glycerone phosphate (R04292, EC 2.5.1.72). Catalysed by quinolinate synthase: PAB2345.
(3) Quinolinate <=> Nicotinate D-ribonucleotide. Nicotinate D-ribonucleotide + Diphosphate + CO2 <=> Quinolinate + 5-Phospho-alpha-D-ribose 1-diphosphate (R03348, EC 2.4.2.19). Catalysed by nicotinate-nucleotide pyrophosphorylase (carboxylating): PAB2347.
(4) Nicotinate D-ribonucleotide <=> Deamino-NAD+. ATP + Nicotinate D-ribonucleotide <=> Diphosphate + Deamino-NAD+ (R03005, EC 2.7.7.1). Catalysed by nicotinamide-nucleotide adenylyltransferase: PAB1318.
(5) Deamino-NAD+ <=> NAD+. ATP + Deamino-NAD+ + Ammonia <=> AMP + Diphosphate + NAD+ (R00189, EC 6.3.1.5). Catalysed by NAD+ synthase: PAB2244.

Ornithine biosynthesis, mediated by LysW, glutamate => ornithine (module M00763, partly present)
(1) L-Glutamate <=> LysW-L-glutamate. L-Glutamate + alpha-Aminoadipate carrier protein LysW + ATP <=> LysW-L-glutamate + ADP + Orthophosphate (R10929, EC 6.3.2.60). Catalysed by alpha-aminoadipate-LysW ligase/glutamate-LysW ligase: rimK.
(2) LysW-L-glutamate <=> LysW-L-glutamyl 5-phosphate. LysW-L-glutamate + ATP <=> LysW-L-glutamyl 5-phosphate + ADP (R10930, EC 2.7.2.19). Catalysed by [amino group carrier protein]-L-2-aminoadipate/L-glutamate 6-kinase: argB.
(3) LysW-L-glutamyl 5-phosphate <=> LysW-L-glutamate 5-semialdehyde. LysW-L-glutamyl 5-phosphate + NADPH + H+ <=> LysW-L-glutamate 5-semialdehyde + NADP+ + Orthophosphate (R10931, EC 1.2.1.106). Catalysed by [amino group carrier protein]-6-phospho-L-2-aminoadipate/5-phospho-L-glutamate reductase: argC.
(4) LysW-L-glutamate 5-semialdehyde <=> LysW-L-ornithine. LysW-L-glutamate 5-semialdehyde + L-Glutamate <=> LysW-L-ornithine + 2-Oxoglutarate (R10932, EC 2.6.1.-). Catalysed by [amino-group carrier protein]-gamma-(L-lysyl/L-ornithyl)-L-glutamate aminotransferase: argD.
(5) LysW-L-ornithine <=> L-Ornithine. LysW-L-ornithine + H2O <=> L-Ornithine + alpha-Aminoadipate carrier protein LysW (R10933, EC 3.5.1.132). Catalysed by [amino group carrier protein]-lysine/ornithine hydrolase: argE.

Pyrimidine deoxyribonucleotide biosynthesis, UDP => dTTP (module M00938, partly present)
(1) UDP <=> dUDP. Reaction R02018 (nrd), as in step 7 of module M00053.
(2) dUDP <=> dUTP. Reaction R02331 (PAB1489), as in step 8 of module M00053.
(3) dUTP <=> dUMP. Reaction R02100. No gene is listed for this step.
(4) dUMP <=> dTMP. 5,10-Methylenetetrahydrofolate + dUMP + NADPH + H+ <=> Tetrahydrofolate + dTMP + NADP+ (R06613, EC 2.1.1.148). Catalysed by thymidylate synthase (FAD): PAB0861.
(5) dTMP <=> dTDP. ATP + dTMP <=> ADP + dTDP (R02094, EC 2.7.4.9). Catalysed by dTMP kinase: tmk-like (PAB0319).
(6) dTDP <=> dTTP. ATP + dTDP <=> ADP + dTTP (R02093, EC 2.7.4.6). Catalysed by nucleoside-diphosphate kinase: PAB1489.

Guanine ribonucleotide biosynthesis, IMP => GDP,GTP (module M00050, partly present)
(1) IMP <=> Xanthosine 5'-phosphate. IMP + NAD+ + H2O <=> Xanthosine 5'-phosphate + NADH + H+ (R01130, EC 1.1.1.205). Catalysed by IMP dehydrogenase: PAB1250.
(2) Xanthosine 5'-phosphate <=> GMP. ATP + Xanthosine 5'-phosphate + Ammonia <=> AMP + Diphosphate + GMP (R01230, EC 6.3.5.2). Catalysed by GMP synthase (glutamine-hydrolysing): guaA-N (PAB0549), guaA-C (PAB2417). Alternatively: ATP + Xanthosine 5'-phosphate + L-Glutamine + H2O <=> AMP + Diphosphate + GMP + L-Glutamate (R01231, EC 6.3.5.2). Catalysed by GMP synthase (glutamine-hydrolysing): guaA-N, guaA-C.
(3) GMP <=> GDP. Reaction R00332. No gene is listed for this step.
(4) GDP <=> GTP. ATP + GDP <=> ADP + GTP (R00330, EC 2.7.4.6). Catalysed by nucleoside-diphosphate kinase: PAB1489.

Methionine degradation (module M00035, partly present)
(1) L-Methionine <=> S-Adenosyl-L-methionine. Orthophosphate + Diphosphate + S-Adenosyl-L-methionine <=> ATP + L-Methionine + H2O (R00177, EC 2.5.1.6). Catalysed by S-adenosylmethionine synthetase: PAB2094.
(2) S-Adenosyl-L-methionine <=> S-Adenosyl-L-homocysteine. S-Adenosyl-L-methionine + DNA cytosine <=> S-Adenosyl-L-homocysteine + 5-Methylcytosine in DNA (R04858, EC 2.1.1.37). Catalysed by DNA (cytosine-5)-methyltransferase 1: PAB2317.
(3) S-Adenosyl-L-homocysteine <=> L-Homocysteine. S-Adenosyl-L-homocysteine + H2O <=> Adenosine + L-Homocysteine (R00192, EC 3.13.2.1). Catalysed by adenosylhomocysteinase: PAB1372.
(4) L-Serine + L-Homocysteine <=> L-Cystathionine. Reaction R01290. No gene is listed for this step.

Assimilatory sulfate reduction, sulfate => H2S (module M00176, partly present)
(1) Sulfate <=> Adenylyl sulfate. ATP + Sulfate <=> Diphosphate + Adenylyl sulfate (R00529, EC 2.7.7.4). Catalysed by sulfate adenylyltransferase: PAB1595.
(2) Adenylyl sulfate <=> 3'-Phosphoadenylyl sulfate. ATP + Adenylyl sulfate <=> ADP + 3'-Phosphoadenylyl sulfate (R00509, EC 2.7.1.25). Catalysed by adenylylsulfate kinase: cysC (PAB0781).
(3) 3'-Phosphoadenylyl sulfate <=> Sulfite. Thioredoxin + 3'-Phosphoadenylyl sulfate <=> Thioredoxin disulfide + Sulfite + Adenosine 3',5'-bisphosphate (R02021, EC 1.8.4.8). Catalysed by phosphoadenosine phosphosulfate reductase: PAB0168.
(4) Sulfite <=> Hydrogen sulfide. Reaction R00858 or R00859. No gene is listed for this step.

Isoleucine biosynthesis, pyruvate => 2-oxobutanoate (module M00535, partly present)
(1) Pyruvate <=> (R)-2-Methylmalate. Reaction R07399. No gene is listed for this step.
(2) (R)-2-Methylmalate <=> 2-Methylmaleate. (R)-2-Methylmalate <=> 2-Methylmaleate + H2O (R03896, EC 4.2.1.35). Catalysed by 3-isopropylmalate/(R)-2-methylmalate dehydratase large subunit: leuC-2, leuC-1; 3-isopropylmalate/(R)-2-methylmalate dehydratase small subunit: leuD-2, leuD-1.
(3) 2-Methylmaleate <=> D-erythro-3-Methylmalate. 2-Methylmaleate + H2O <=> D-erythro-3-Methylmalate (R03898, EC 4.2.1.35). Catalysed by 3-isopropylmalate/(R)-2-methylmalate dehydratase large subunit: leuC-2, leuC-1; 3-isopropylmalate/(R)-2-methylmalate dehydratase small subunit: leuD-2, leuD-1.
(4) D-erythro-3-Methylmalate <=> 2-Oxobutanoate. 2-Oxobutanoate + CO2 + NADH + H+ <=> D-erythro-3-Methylmalate + NAD+ (R00994, EC 1.1.1.85). Catalysed by 3-isopropylmalate dehydrogenase: leuB-1.

Glycine cleavage system (module M00621, partly present)
(1) Glycine + Lipoylprotein <=> [Protein]-S8-aminomethyldihydrolipoyllysine + CO2 (R03425, EC 1.4.4.2). Catalysed by glycine cleavage system P protein (glycine dehydrogenase) subunit 1: PAB1171; glycine cleavage system P protein (glycine dehydrogenase) subunit 2: PAB1172.
(2) [Protein]-S8-aminomethyldihydrolipoyllysine + Tetrahydrofolate <=> Dihydrolipoylprotein + 5,10-Methylenetetrahydrofolate + Ammonia (R04125, EC 2.1.2.10). Catalysed by glycine cleavage system T protein (aminomethyltransferase): PAB1638.
(3) Dihydrolipoylprotein <=> Lipoylprotein. Reaction R03815. No gene is listed for this step.
(4) From the substrate of step 2: Glycine + Tetrahydrofolate <=> Ammonia + 5,10-Methylenetetrahydrofolate. Glycine + Tetrahydrofolate + NAD+ <=> 5,10-Methylenetetrahydrofolate + Ammonia + CO2 + NADH + H+ (R01221, EC 1.4.1.27). Catalysed by glycine cleavage system P protein (glycine dehydrogenase) subunit 1: PAB1171; glycine cleavage system P protein (glycine dehydrogenase) subunit 2: PAB1172; glycine cleavage system T protein (aminomethyltransferase): PAB1638; glycine cleavage system H protein: gcsH4 (PAB0559).

UDP-GalNAc biosynthesis, Fru-6P => UDP-GalNAc (module M01002, partly present)
(1) D-Fructose 6-phosphate <=> D-Glucosamine 6-phosphate. Reaction R00768 (PAB1348, PAB2201), as in step 1 of module M00909.
(2) D-Glucosamine 6-phosphate <=> D-Galactosamine 6-phosphate. Reaction R12220. No gene is listed for this step.
(3) D-Galactosamine 6-phosphate <=> alpha-D-Galactosamine 1-phosphate. Reaction R12221. No gene is listed for this step.
(4) alpha-D-Galactosamine 1-phosphate <=> N-Acetyl-alpha-D-galactosamine 1-phosphate. Acetyl-CoA + alpha-D-Galactosamine 1-phosphate <=> CoA + N-Acetyl-alpha-D-galactosamine 1-phosphate (R12242, EC 2.3.1.276). Catalysed by UDP-N-acetylglucosamine diphosphorylase / glucose-1-phosphate thymidylyltransferase / UDP-N-acetylgalactosamine diphosphorylase / glucosamine-1-phosphate N-acetyltransferase / galactosamine-1-phosphate N-acetyltransferase: graD-2.
(5) N-Acetyl-alpha-D-galactosamine 1-phosphate <=> UDP-N-acetyl-D-galactosamine. UTP + N-Acetyl-alpha-D-galactosamine 1-phosphate <=> Diphosphate + UDP-N-acetyl-D-galactosamine (R10183, EC 2.7.7.83). Catalysed by UDP-N-acetylglucosamine diphosphorylase / glucose-1-phosphate thymidylyltransferase / UDP-N-acetylgalactosamine diphosphorylase / glucosamine-1-phosphate N-acetyltransferase / galactosamine-1-phosphate N-acetyltransferase: graD-2.

Propanoyl-CoA metabolism, propanoyl-CoA => succinyl-CoA (module M00741, partly present)
(1) Propanoyl-CoA <=> (S)-Methylmalonyl-CoA. Reaction R01859. No gene is listed for this step.
(2) (S)-Methylmalonyl-CoA <=> (R)-Methylmalonyl-CoA. (R)-Methylmalonyl-CoA <=> (S)-Methylmalonyl-CoA (R02765, EC 5.1.99.1). Catalysed by methylmalonyl-CoA/ethylmalonyl-CoA epimerase: PAB2438.
(3) (R)-Methylmalonyl-CoA <=> Succinyl-CoA (R00833, EC 5.4.99.2). Catalysed by methylmalonyl-CoA mutase, N-terminal domain: PAB1800; methylmalonyl-CoA mutase, C-terminal domain: PAB2187.

Glycogen degradation, glycogen => glucose-6P (module M00855, partly present)
(1) Starch <=> D-Glucose 1-phosphate. Starch + Orthophosphate <=> Amylose + D-Glucose 1-phosphate (R02111, EC 2.4.1.1). Catalysed by glycogen phosphorylase: agpa (PAB2414); 4-alpha-glucanotransferase: amyA (PAB0118).
(2) D-Glucose 1-phosphate <=> D-Glucose 6-phosphate (R08639, EC 5.4.2.2). Catalysed by phosphomannomutase / phosphoglucomutase: pmm.

Further reactions
Acetoacetyl-[acp] <=> (3R)-3-Hydroxybutanoyl-[acyl-carrier protein]. (3R)-3-Hydroxybutanoyl-[acyl-carrier protein] + NADP+ <=> Acetoacetyl-[acp] + NADPH + H+ (R04533, EC 1.1.1.100). Catalysed by 3-oxoacyl-[acyl-carrier protein] reductase: fabG (PAB1085), PAB2177.
3-Oxohexanoyl-[acp] <=> (3R)-3-Hydroxyhexanoyl-[acyl-carrier protein]. (3R)-3-Hydroxyhexanoyl-[acyl-carrier protein] + NADP+ <=> 3-Oxohexanoyl-[acp] + NADPH + H+ (R04953, EC 1.1.1.100). Catalysed by 3-oxoacyl-[acyl-carrier protein] reductase: fabG, PAB2177.
3-Oxooctanoyl-[acp] <=> (3R)-3-Hydroxyoctanoyl-[acyl-carrier protein]. (3R)-3-Hydroxyoctanoyl-[acyl-carrier protein] + NADP+ <=> 3-Oxooctanoyl-[acp] + NADPH + H+ (R04536, EC 1.1.1.100). Catalysed by 3-oxoacyl-[acyl-carrier protein] reductase: fabG, PAB2177.
3-Oxodecanoyl-[acp] <=> (3R)-3-Hydroxydecanoyl-[acyl-carrier protein]. (3R)-3-Hydroxydecanoyl-[acyl-carrier protein] + NADP+ <=> 3-Oxodecanoyl-[acp] + NADPH (R04534, EC 1.1.1.100). Catalysed by 3-oxoacyl-[acyl-carrier protein] reductase: fabG, PAB2177.
3-Oxododecanoyl-[acp] <=> (3R)-3-Hydroxydodecanoyl-[acyl-carrier protein]. (3R)-3-Hydroxydodecanoyl-[acyl-carrier protein] + NADP+ <=> 3-Oxododecanoyl-[acp] + NADPH + H+ (R04964, EC 1.1.1.100). Catalysed by 3-oxoacyl-[acyl-carrier protein] reductase: fabG, PAB2177.
3-Oxotetradecanoyl-[acp] <=> (3R)-3-Hydroxytetradecanoyl-[acyl-carrier protein]. (3R)-3-Hydroxytetradecanoyl-[acyl-carrier protein] + NADP+ <=> 3-Oxotetradecanoyl-[acp] + NADPH + H+ (R04566, EC 1.1.1.100). Catalysed by 3-oxoacyl-[acyl-carrier protein] reductase: fabG, PAB2177.
3-Oxohexadecanoyl-[acp] <=> (3R)-3-Hydroxypalmitoyl-[acyl-carrier protein]. (3R)-3-Hydroxypalmitoyl-[acyl-carrier protein] + NADP+ <=> 3-Oxohexadecanoyl-[acp] + NADPH + H+ (R04543, EC 1.1.1.100). Catalysed by 3-oxoacyl-[acyl-carrier protein] reductase: fabG, PAB2177.
3-Oxohexanoyl-CoA <=> Butanoyl-CoA + Acetyl-CoA. Acetyl-CoA + Butanoyl-CoA <=> CoA + 3-Oxohexanoyl-CoA (R01177, EC 2.3.1.9). Catalysed by acetyl-CoA C-acetyltransferase: acaB.
Fumarate <=> (S)-Malate. (S)-Malate <=> Fumarate + H2O (R01082, EC 4.2.1.2). Catalysed by fumarate hydratase subunit alpha: PAB2030; fumarate hydratase subunit beta: PAB2031.
Dolichyl phosphate <=> N-Acetyl-D-glucosaminyldiphosphodolichol. UDP-N-acetyl-alpha-D-glucosamine + Dolichyl phosphate <=> UMP + N-Acetyl-D-glucosaminyldiphosphodolichol (R05969, EC 2.7.8.15). Catalysed by UDP-N-acetylglucosamine--dolichyl-phosphate N-acetylglucosaminephosphotransferase: PAB1288.
Acetyl-CoA <=> Pyruvate. 2 Reduced ferredoxin + Acetyl-CoA + CO2 + 2 H+ <=> 2 Oxidized ferredoxin + Pyruvate + CoA (R01196, EC 1.2.7.1, 1.2.7.11). Catalysed by pyruvate ferredoxin oxidoreductase alpha subunit: PAB1475; pyruvate ferredoxin oxidoreductase beta subunit: PAB1476; pyruvate ferredoxin oxidoreductase delta subunit: PAB1474; 2-oxoglutarate/2-oxoacid ferredoxin oxidoreductase subunit alpha: korA-2 (PAB0346), korA-1 (PAB2359); 2-oxoglutarate/2-oxoacid ferredoxin oxidoreductase subunit beta: korB-1 (PAB0344), korB-2 (PAB0347); 2-oxoisovalerate/pyruvate ferredoxin oxidoreductase gamma subunit: PAB1470.
Pyruvate <=> Phosphoenolpyruvate. ATP + Pyruvate + H2O <=> AMP + Phosphoenolpyruvate + Orthophosphate (R00199, EC 2.7.9.2). Catalysed by pyruvate, water dikinase: ppsA (PAB0057).
Phosphoenolpyruvate <=> Oxaloacetate. Orthophosphate + Oxaloacetate <=> H2O + Phosphoenolpyruvate + CO2 (R00345, EC 4.1.1.31). Catalysed by phosphoenolpyruvate carboxylase: PAB2342.
Succinyl-CoA <=> 2-Oxoglutarate. 2 Reduced ferredoxin + Succinyl-CoA + CO2 + 2 H+ <=> 2 Oxidized ferredoxin + 2-Oxoglutarate + CoA (R01197, EC 1.2.7.11, 1.2.7.3). Catalysed by 2-oxoglutarate/2-oxoacid ferredoxin oxidoreductase subunit alpha: korA-2, korA-1; 2-oxoglutarate/2-oxoacid ferredoxin oxidoreductase subunit beta: korB-1, korB-2; 2-oxoglutarate ferredoxin oxidoreductase subunit delta: korD (PAB0341); 2-oxoglutarate ferredoxin oxidoreductase subunit gamma: korG-1 (PAB0345), korG-2 (PAB0348).
(2S)-Ethylmalonyl-CoA <=> (2R)-Ethylmalonyl-CoA (R09979, EC 5.1.99.1). Catalysed by methylmalonyl-CoA/ethylmalonyl-CoA epimerase: PAB2438.
2-Oxoglutarate <=> L-Glutamate. L-Glutamate + NADP+ + H2O <=> 2-Oxoglutarate + Ammonia + NADPH + H+ (R00248, EC 1.4.1.13, 1.4.1.3). Catalysed by glutamate dehydrogenase (NAD(P)+): gdh (PAB0391); glutamate synthase (NADPH) small chain: PAB1214.
7,8-Dihydroneopterin 3'-triphosphate <=> 7,8-Dihydroneopterin. 7,8-Dihydroneopterin 3'-triphosphate + 3 H2O <=> 7,8-Dihydroneopterin + 3 Orthophosphate (R04620, EC 3.1.3.1). Catalysed by alkaline phosphatase: phoA (PAB2366).
6-(Hydroxymethyl)-7,8-dihydropterin <=> 6-Hydroxymethyl-7,8-dihydropterin diphosphate. ATP + 6-(Hydroxymethyl)-7,8-dihydropterin <=> AMP + 6-Hydroxymethyl-7,8-dihydropterin diphosphate (R03503, EC 2.7.6.3). Catalysed by 2-amino-4-hydroxy-6-hydroxymethyldihydropteridine diphosphokinase: PAB1706.
5'-Methylthioadenosine <=> S-Methyl-5-thio-D-ribose 1-phosphate. 5'-Methylthioadenosine + Orthophosphate <=> Adenine + S-Methyl-5-thio-D-ribose 1-phosphate (R01402, EC 2.4.2.28). Catalysed by 5'-methylthioadenosine phosphorylase: PAB2264.
S-Methyl-5-thio-D-ribose 1-phosphate <=> S-Methyl-5-thio-D-ribulose 1-phosphate (R04420, EC 5.3.1.23). Catalysed by methylthioribose-1-phosphate isomerase: aIF-2BI (PAB2444).
L-2-Aminoadipate <=> 2-Oxoadipate. L-2-Aminoadipate + 2-Oxoglutarate <=> 2-Oxoadipate + L-Glutamate (R01939, EC 2.6.1.39). Catalysed by 2-aminoadipate transaminase: PAB2227.
3-(Imidazol-4-yl)-2-oxopropyl phosphate <=> L-Histidinol phosphate. L-Histidinol phosphate + 2-Oxoglutarate <=> 3-(Imidazol-4-yl)-2-oxopropyl phosphate + L-Glutamate (R03243, EC 2.6.1.9). Catalysed by histidinol-phosphate aminotransferase: hisC (PAB0026).
Glycine <=> L-Serine. 5,10-Methylenetetrahydrofolate + Glycine + H2O <=> Tetrahydrofolate + L-Serine (R00945, EC 2.1.2.1). Catalysed by glycine hydroxymethyltransferase: PAB2018.
Hydroxypyruvate <=> D-Glycerate. D-Glycerate + NAD+ <=> Hydroxypyruvate + NADH + H+ (R01388, EC 1.1.1.26). Catalysed by glyoxylate reductase: PAB1008, gdh-like (PAB2374).
D-Glycerate <=> 2-Phospho-D-glycerate. D-Glycerate + ATP <=> 2-Phospho-D-glycerate + ADP (R08572, EC 2.7.1.165). Catalysed by glycerate 2-kinase: PAB1021.
alpha-D-Glucose 6-phosphate <=> beta-D-Glucose 6-phosphate (R02739, EC 5.3.1.9). Catalysed by glucose-6-phosphate isomerase, archaeal: PAB1199.
L-Glutamate <=> L-Glutamyl-tRNA(Glu). tRNA(Glu) + L-Glutamate + ATP <=> L-Glutamyl-tRNA(Glu) + Diphosphate + AMP (R05578, EC 6.1.1.17). Catalysed by glutamyl-tRNA synthetase: gltX (PAB0323).
2-Phosphoglycolate <=> Glycolate. 2-Phosphoglycolate + H2O <=> Glycolate + Orthophosphate (R01334, EC 3.1.3.18). Catalysed by phosphoglycolate phosphatase: PAB2394; phosphoglycolate phosphatase: PAB1056.
Glyoxylate + L-Glutamate <=> 2-Oxoglutarate + Glycine. Glycine + 2-Oxoglutarate <=> Glyoxylate + L-Glutamate (R00372, EC 2.6.1.-). Catalysed by 2-aminoadipate transaminase: PAB2227; glyoxylate aminotransferase: PAB1810.
Glyoxylate <=> Glycine. L-Alanine + Glyoxylate <=> Pyruvate + Glycine (R00369, EC 2.6.1.-). Catalysed by 2-aminoadipate transaminase: PAB2227; glyoxylate aminotransferase: PAB1810.
3-Ketoglutaryl-[acp] methyl ester <=> 3-Hydroxyglutaryl-[acp] methyl ester. 3-Ketoglutaryl-[acp] methyl ester + NADPH + H+ <=> 3-Hydroxyglutaryl-[acp] methyl ester + NADP+ (R10116, EC 1.1.1.100). Catalysed by 3-oxoacyl-[acyl-carrier protein] reductase: fabG, PAB2177.
3-Ketopimeloyl-[acp] methyl ester <=> 3-Hydroxypimeloyl-[acp] methyl ester. 3-Ketopimeloyl-[acp] methyl ester + NADPH + H+ <=> 3-Hydroxypimeloyl-[acp] methyl ester + NADP+ (R10120, EC 1.1.1.100). Catalysed by 3-oxoacyl-[acyl-carrier protein] reductase: fabG, PAB2177.
FMN <=> FAD. ATP + FMN <=> Diphosphate + FAD (R00161, EC 2.7.7.2). Catalysed by FAD synthetase: PAB1507.
Adenylyl-[sulfur-carrier protein] <=> Thiocarboxy-[sulfur-carrier protein]. [Enzyme]-S-sulfanylcysteine + Adenylyl-[sulfur-carrier protein] + Reduced acceptor <=> AMP + Thiocarboxy-[sulfur-carrier protein] + [Enzyme]-cysteine + Acceptor (R07461, EC 2.8.1.4). Catalysed by tRNA uracil 4-sulfurtransferase: thii (PAB0226), thiI-like (PAB0561).
4-Hydroxy-3-polyprenylbenzoate <=> 2-Polyprenylphenol. 2-Polyprenylphenol + CO2 <=> 4-Hydroxy-3-polyprenylbenzoate (R04985, EC 4.1.1.98). Catalysed by flavin prenyltransferase: d1.
L-Aspartate 4-semialdehyde <=> (2S,4S)-4-Hydroxy-2,3,4,5-tetrahydrodipicolinate. L-Aspartate 4-semialdehyde + Pyruvate <=> (2S,4S)-4-Hydroxy-2,3,4,5-tetrahydrodipicolinate + H2O (R10147, EC 4.3.3.7). Catalysed by 4-hydroxy-tetrahydrodipicolinate synthase: dapA (PAB0832).
UDP-glucose <=> UDP-glucuronate. UDP-glucose + H2O + 2 NAD+ <=> UDP-glucuronate + 2 NADH + 2 H+ (R00286, EC 1.1.1.22). Catalysed by UDPglucose 6-dehydrogenase: ugd (PAB0770).
N-Succinyl-LL-2,6-diaminoheptanedioate <=> LL-2,6-Diaminoheptanedioate. N-Succinyl-LL-2,6-diaminoheptanedioate + H2O <=> Succinate + LL-2,6-Diaminoheptanedioate (R02734, EC 3.5.1.18). Catalysed by succinyl-diaminopimelate desuccinylase: PAB0581.
Cob(II)yrinate a,c diamide <=> Adenosyl cobyrinate a,c diamide. 2 ATP + 2 Cob(II)yrinate a,c diamide + [Reduced NADPH---hemoprotein reductase] <=> 2 Triphosphate + 2 Adenosyl cobyrinate a,c diamide + [Oxidized NADPH---hemoprotein reductase] (R12184, EC 2.5.1.17). Catalysed by cob(I)alamin adenosyltransferase: PAB2289.
Adenosyl cobyrinate hexaamide <=> Adenosyl cobinamide. ATP + Adenosyl cobyrinate hexaamide + (R)-1-Aminopropan-2-ol <=> ADP + Orthophosphate + Adenosyl cobinamide (R07302, EC 6.3.1.10). Catalysed by adenosylcobinamide-phosphate synthase: cbib (PAB0025).
Adenosyl cobyrinate hexaamide <=> Adenosyl cobinamide phosphate. Adenosyl cobyrinate hexaamide + D-1-Aminopropan-2-ol O-phosphate + ATP <=> Adenosyl cobinamide phosphate + ADP + Orthophosphate (R06529, EC 6.3.1.10). Catalysed by adenosylcobinamide-phosphate synthase: cbib.
Adenosyl cobinamide phosphate <=> Adenosine-GDP-cobinamide. Adenosyl cobinamide phosphate + GTP <=> Adenosine-GDP-cobinamide + Diphosphate (R05222, EC 2.7.7.62). Catalysed by adenosylcobinamide-phosphate guanylyltransferase: PAB2323.
Adenosine-GDP-cobinamide + alpha-Ribazole <=> Cobamide coenzyme. Cobamide coenzyme + GMP <=> Adenosine-GDP-cobinamide + alpha-Ribazole (R05223, EC 2.7.8.26). Catalysed by adenosylcobinamide-GDP ribazoletransferase: PAB2320.
Oxaloacetate <=> L-Aspartate. L-Aspartate + 2-Oxoglutarate <=> Oxaloacetate + L-Glutamate (R00355, EC 2.6.1.1). Catalysed by aspartate aminotransferase: PAB1523.
Pyruvate <=> L-Alanine. L-Alanine + 2-Oxoglutarate <=> Pyruvate + L-Glutamate (R00258, EC 2.6.1.2). Catalysed by alanine-synthesizing transaminase: PAB1810.
Coenzyme M 7-mercaptoheptanoylthreonine-phosphate heterodisulfide <=> Coenzyme B + Coenzyme M. Coenzyme B + Coenzyme M + 2 Reduced ferredoxin + 2 CO2 + 2 H+ <=> Coenzyme M 7-mercaptoheptanoylthreonine-phosphate heterodisulfide + 2 Oxidized ferredoxin + 2 Formate (R11944, EC 1.8.98.6). Catalysed by formate dehydrogenase (coenzyme F420) alpha subunit: PAB1389.
N-Acetyl-L-citrulline <=> L-Citrulline. N-Acetyl-L-citrulline + H2O <=> Acetate + L-Citrulline (R09107, EC 3.5.1.16). Catalysed by acetylornithine deacetylase: argE-like (PAB0723).
Indoleglycerol phosphate <=> Indole. Indoleglycerol phosphate <=> Indole + D-Glyceraldehyde 3-phosphate (R02340, EC 4.2.1.20). Catalysed by tryptophan synthase alpha chain: PAB2049; tryptophan synthase beta chain: PAB2048; tryptophan synthase beta chain: PAB1970.
7,8-Dihydroneopterin 3'-triphosphate <=> 6-Carboxy-5,6,7,8-tetrahydropterin. 7,8-Dihydroneopterin 3'-triphosphate + H2O <=> 6-Carboxy-5,6,7,8-tetrahydropterin + Acetaldehyde + Triphosphate (R09959, EC 4.1.2.50). Catalysed by 6-pyruvoyltetrahydropterin/6-carboxytetrahydropterin synthase: PAB1123.
6-Carboxy-5,6,7,8-tetrahydropterin <=> 7-Carboxy-7-carbaguanine. 6-Carboxy-5,6,7,8-tetrahydropterin <=> 7-Carboxy-7-carbaguanine + Ammonia (R10002, EC 4.3.99.3). Catalysed by 7-carboxy-7-deazaguanine synthase: PAB1446.
7-Carboxy-7-carbaguanine <=> 7-Cyano-7-carbaguanine. 2 ATP + Ammonia + 7-Carboxy-7-carbaguanine <=> 2 AMP + 2 Diphosphate + 7-Cyano-7-carbaguanine (R09978, EC 6.3.4.20). Catalysed by 7-cyano-7-deazaguanine synthase: PAB2286.
Thiamin monophosphate <=> Thiamine. Thiamin monophosphate + H2O <=> Thiamine + Orthophosphate (R02135, EC 3.1.3.1). Catalysed by alkaline phosphatase: phoA.
Maleic acid <=> Fumarate (R01087, EC 5.2.1.1). Catalysed by maleate isomerase: PAB2420.
S-Adenosyl-L-methionine <=> S-Adenosyl-L-homocysteine (R10404, EC 2.1.1.-). Catalysed by putative AdoMet-dependent methyltransferase: PAB0269.
7,8-Dihydroneopterin 3'-triphosphate <=> 6-Pyruvoyltetrahydropterin. 7,8-Dihydroneopterin 3'-triphosphate <=> 6-Pyruvoyltetrahydropterin + Triphosphate (R04286, EC 4.2.3.12). Catalysed by 6-pyruvoyltetrahydropterin/6-carboxytetrahydropterin synthase: PAB1123.
L-Tyrosine <=> Tyramine. L-Tyrosine <=> Tyramine + CO2 (R00736, EC 4.1.1.25). Catalysed by tyrosine decarboxylase / aspartate 1-decarboxylase: PAB1578.
Ammonia <=> L-Glutamine. ATP + L-Glutamate + Ammonia <=> ADP + Orthophosphate + L-Glutamine (R00253, EC 6.3.1.2). Catalysed by glutamine synthetase: PAB1292.
Carbamoyl phosphate <=> L-Citrulline. Carbamoyl phosphate + L-Ornithine <=> Orthophosphate + L-Citrulline (R01398, EC 2.1.3.3). Catalysed by ornithine carbamoyltransferase: PAB1502.
N-Acetylornithine <=> L-Ornithine. N-Acetylornithine + H2O <=> Acetate + L-Ornithine (R00669, EC 3.5.1.16). Catalysed by acetylornithine deacetylase: argE-like.
